One subsystem of SRR9275512.asm1 (Gibbons-Lab/2021_microbiome_course_data), a genome-scale metabolic model of an organism or community that the file does not name: 3 reactions and 4 genes.
The model file names no subsystems; reactions are grouped by the subsystem or pathway that their identifiers have in BiGG, VMH, KEGG or MetaCyc, so a group may be only a fragment of its pathway.

reaction | equation | compartment | EC | gene rule | PMID
1,3-propanediol dehydrogenase | 3-Hydroxypropanal + H+ + NADH <-> 1,3-Propanediol + NAD+ | cytosol | 1.1.1.202 | k141_31_137 | -
Fumarate reductase / succinate dehydrogenase (irreversible) (periplasmic, membrane potential dissipating) | 2 H+ [periplasm] + Menaquinone 8 [cytosol] + Succinate [cytosol] -> Fumarate [cytosol] + 2 H+ [cytosol] + Menaquinol 8 [cytosol] | several | - | k141_23_31 and k141_23_32 | -
Pyruvate,phosphate dikinase. | ATP + Phosphate + Pyruvate -> AMP + H+ + Phosphoenolpyruvate + Diphosphate | cytosol | 2.7.9.1 | k141_31_363 | -

Subsystem: Central Metabolism